Path2Models BMID000000140217: Peptidoglycan biosynthesis
Organism: Janthinobacterium sp. (strain Marseille)
15 reactions and 20 genes.
The model assigns no subsystems; reactions are grouped by the KEGG pathway of their KEGG reaction, so a group may be only a fragment of its pathway. Arrows are two-way because the pipeline did not curate directions.

1. UDP-N-acetylmuramoyl-L-alanyl-D-glutamyl-meso-2,6-diaminoheptanedioate:D-alanyl-D-alanine ligase(ADP-forming) (MNXR5251_i), EC 6.3.2.10, 6.3.2.15
   H(+) + UDP-N-acetylmuramoyl-L-alanyl-D-glutamyl-6-carboxy-L-lysyl-D-alanyl-D-alanine + ADP + phosphate <-> UDP-N-acetylmuramoyl-L-alanyl-D-gamma-glutamyl-meso-2,6-diaminoheptanedioate(4-) + ATP + D-alanyl-D-alanine  (intracellular)
   Genes: mma_3019 or MetaCyc_GJ8U_3064_MONOMER
   KEGG R04617

2. D-alanine:D-alanine ligase (ADP-forming) (MNXR614_i), EC 6.3.2.4
   H(+) + D-alanyl-D-alanine + ADP + phosphate <-> 2 D-alanine zwitterion + ATP  (intracellular)
   Genes: mma_3013 or MetaCyc_GJ8U_3058_MONOMER
   KEGG R01150

3. UDP-N-acetylmuramoyl-L-alanyl-D-glutamyl-L-lysine:alanyl-D-alanine ligase (ADP-forming) (MNXR56012_i), EC 6.3.2.10
   H(+) + ADP + UDP-N-acetyl-alpha-D-muramoyl-L-alanyl-gamma-D-glutamyl-L-lysyl-D-alanyl-D-alanine + phosphate <-> ATP + D-alanyl-D-alanine + UDP-N-acetylmuramoyl-L-alanyl-D-gamma-glutamyl-L-lysine(3-)  (intracellular)
   Genes: mma_3019
   KEGG R04573

4. UDP-N-acetylmuramoyl-L-alanyl-D-glutamate:(L)-meso-2,6-diaminoheptanedioate gamma-ligase (ADP-forming) (MNXR5186_i), EC 6.3.2.13
   H(+) + UDP-N-acetylmuramoyl-L-alanyl-D-gamma-glutamyl-meso-2,6-diaminoheptanedioate(4-) + ADP + phosphate <-> ATP + meso-2,6-diaminopimelic acid dizwitterion + UDP-N-acetylmuramoyl-L-alanyl-D-glutamate(4-)  (intracellular)
   Genes: mma_3020 or MetaCyc_GJ8U_3065_MONOMER
   KEGG R02788

5. UDP-N-acetylmuramoyl-L-alanine:D-glutamate ligase(ADP-forming) (MNXR5205_i), EC 6.3.2.9
   H(+) + ADP + phosphate + UDP-N-acetylmuramoyl-L-alanyl-D-glutamate(4-) <-> UDP-N-acetylmuramoyl-L-alaninate(3-) + ATP + D-glutamate  (intracellular)
   Genes: mma_3017 or MetaCyc_GJ8U_3062_MONOMER
   KEGG R02783

6. UDP-N-acetylmuramate:L-alanine ligase (ADP-forming) (MNXR55986_i), EC 6.3.2.8
   H(+) + UDP-N-acetylmuramoyl-L-alaninate(3-) + ADP + phosphate <-> ATP + L-alanine zwitterion + UDP-N-acetyl-alpha-D-muramate  (intracellular)
   Genes: mma_3014 or MetaCyc_GJ8U_3059_MONOMER
   KEGG R03193

7. UDP-N-acetylmuramate:NADP+ oxidoreductase (MNXR56251_i), EC 1.1.1.158
   H(+) + NADH(2-) + UDP-N-acetyl-3-O-(1-carboxylatovinyl)-alpha-D-glucosamine <-> UDP-N-acetyl-alpha-D-muramate + NAD(+)  (intracellular)
   Genes: mma_0841
   KEGG R03191

8. UDP-N-acetylmuramate:NADP+ oxidoreductase (MNXR55988_i), EC 1.1.1.158
   H(+) + UDP-N-acetyl-3-O-(1-carboxylatovinyl)-alpha-D-glucosamine + NADPH <-> NADP(+) + UDP-N-acetyl-alpha-D-muramate  (intracellular)
   Genes: mma_0841 or MetaCyc_GJ8U_858_MONOMER
   KEGG R03192

9. undecaprenyl-diphosphate phosphohydrolase (MNXR56541_i), EC 3.6.1.27
   H2O + Undecaprenyl diphosphate <-> H(+) + ditrans,octacis-undecaprenyl phosphate + phosphate  (intracellular)
   Genes: mma_2930
   KEGG R05627

10. UDPMurAc(oyl-L-Ala-D-gamma-Glu-L-Lys-D-Ala-D-Ala):undecaprenyl-phosphate phospho-N-acetylmuramoyl-pentapeptide-transferase (MNXR59903_i), EC 2.7.8.13
   undecaprenyldiphosphonato-N-acetylmuramoyl-L-alanyl-D-gamma-glutamyl-L-lysyl-D-alanyl-D-alanine + UMP(2-) <-> UDP-N-acetyl-alpha-D-muramoyl-L-alanyl-gamma-D-glutamyl-L-lysyl-D-alanyl-D-alanine + ditrans,octacis-undecaprenyl phosphate  (intracellular)
   Genes: mma_3018
   KEGG R05629

11. UDP-N-acetylmuramoyl-L-alanyl-gamma-D-glutamyl-meso-2,6-diaminopimeloyl-D-alanyl-D-alanine:undecaprenyl-phosphate phospho-N-acetylmuramoyl-pentapeptide-transferase (MNXR36199_i), EC 2.7.8.13
   UDP-N-acetylmuramoyl-L-alanyl-D-glutamyl-6-carboxy-L-lysyl-D-alanyl-D-alanine + ditrans,octacis-undecaprenyl phosphate <-> N-acetylmuramoyl-L-alanyl-D-glutamyl-meso-2,6-diaminopimelyl-D-alanyl-D-alanine-diphosphoundecaprenol + UMP(2-)  (intracellular)
   Genes: mma_3018 or MetaCyc_GJ8U_3063_MONOMER
   KEGG R05630

12. UDP-N-acetyl-D-glucosamine:undecaprenyl-diphospho-N-acetylmuramoyl-L-alanyl-gamma-D-glutamyl-meso-2,6-diaminopimeloyl-D-alanyl-D-alanine 4-beta-N-acetylglucosaminlytransferase (MNXR55985_i), EC 2.4.1.227
   H(+) + N-acetylmuramoyl-L-alanyl-D-glutamyl-meso-2,6-diaminopimelyl-D-alanyl-D-alanine-diphosphoundecaprenyl-N-acetylglucosamine + UDP <-> N-acetylmuramoyl-L-alanyl-D-glutamyl-meso-2,6-diaminopimelyl-D-alanyl-D-alanine-diphosphoundecaprenol + UDP-N-acetyl-alpha-D-glucosamine(2-)  (intracellular)
   Genes: mma_3015 or MetaCyc_GJ8U_3060_MONOMER
   KEGG R05032, R06174

13. Phosphoenolpyruvate:UDP-N-acetyl-D-glucosamine 1-carboxyvinyl-transferase (MNXR55980_i), EC 2.5.1.7
   UDP-N-acetyl-alpha-D-glucosamine(2-) + phosphoenolpyruvate <-> UDP-N-acetyl-3-O-(1-carboxylatovinyl)-alpha-D-glucosamine + phosphate  (intracellular)
   Genes: mma_3290 or MetaCyc_GJ8U_3337_MONOMER
   KEGG R00660

14. UDP-N-acetyl-D-glucosamine:N-acetyl-alpha-D-muramyl(oyl-L-Ala-gamma-D-Glu-L-Lys-D-Ala-D-Ala)-diphosphoundecaprenol 4-beta-N-acetylglucosaminlytransferase (MNXR55984_i), EC 2.4.1.227
   H(+) + undecaprenyldiphosphonato-N-acetyl-(N-acetylglucosaminyl)muramoyl-L-alanyl-gamma-D-glutamyl-L-lysyl-D-alanyl-D-alanine + UDP <-> undecaprenyldiphosphonato-N-acetylmuramoyl-L-alanyl-D-gamma-glutamyl-L-lysyl-D-alanyl-D-alanine + UDP-N-acetyl-alpha-D-glucosamine(2-)  (intracellular)
   Genes: mma_3015 or MetaCyc_GJ8U_3060_MONOMER
   KEGG R05662, R06173

15. ATP:undecaprenol phosphotransferase (MNXR33795_i), EC 2.7.1.66
   H(+) + ADP + ditrans,octacis-undecaprenyl phosphate <-> ATP + di-trans,poly-cis-undecaprenol  (intracellular)
   Genes: MetaCyc_GJ8U_2975_MONOMER
   KEGG R05626

Genes: mma_3019, MetaCyc_GJ8U_3064_MONOMER, mma_3020, MetaCyc_GJ8U_3065_MONOMER, mma_3014, MetaCyc_GJ8U_3059_MONOMER, mma_3017, MetaCyc_GJ8U_3062_MONOMER, mma_3013, MetaCyc_GJ8U_3058_MONOMER, mma_3290, MetaCyc_GJ8U_3337_MONOMER, mma_0841, MetaCyc_GJ8U_858_MONOMER, mma_2930, mma_3015, MetaCyc_GJ8U_3060_MONOMER, mma_3018, MetaCyc_GJ8U_3063_MONOMER, MetaCyc_GJ8U_2975_MONOMER